THRBIOSYN-GS in an organism or community that the file does not name
Subsystem of GCF_000203855.3_ASM20385v3_genomic (zimmmermann-kogadeeva-group/GEMsembler), a genome-scale metabolic model of an organism or community that the file does not name. It holds 7 reactions and 7 genes.

- ATP + L-Aspartate <=> ADP + 4-Phospho-L-aspartate in the cytosol. ATP:L-aspartate 4-phosphotransferase (EC 2.7.2.4), encoded by NC_004567.2_909409_908222.
- Phosphate + NADP + L-Aspartate4-semialdehyde <=> H+ + NADPH + 4-Phospho-L-aspartate in the cytosol. L-Aspartate-4-semialdehyde:NADP+ oxidoreductase (phosphorylating) (EC 1.2.1.11), encoded by NC_004567.2_1236568_1237602 or NC_004567.2_2289871_2288855.
- H+ + NADH + L-Aspartate4-semialdehyde => NAD + L-Homoserine in the cytosol. L-Homoserine:NAD+ oxidoreductase (EC 1.1.1.3), encoded by NC_004567.2_529465_530730 or NC_004567.2_2262997_2261996.
- ATP + L-Homoserine => H+ + ADP + O-Phospho-L-homoserine in the cytosol. ATP:L-homoserine O-phosphotransferase (EC 2.7.1.39), encoded by NC_004567.2_530754_531620.
- H2O + O-Phospho-L-homoserine <=> Phosphate + L-Threonine in the cytosol. O-phospho-L-homoserine phosphate-lyase (adding water;L-threonine-forming) (EC 4.2.3.1), encoded by NC_004567.2_2451385_2452752.
- H+ + NADPH + L-Aspartate4-semialdehyde => NADP + L-Homoserine in the cytosol. L-Homoserine:NADP+ oxidoreductase (EC 1.1.1.3), encoded by NC_004567.2_529465_530730 or NC_004567.2_2262997_2261996.
- H2O + 4-(Phosphonooxy)-threonine <=> Phosphate + 4-Hydroxy-L-threonine in the cytosol. O-Phospho-4-hydroxy-L-threonine phospho-lyase (adding water) (EC 4.2.3.1), encoded by NC_004567.2_2451385_2452752.